GCA_001729785.1 (dienerlab/2026_strain_course): ethylene biosynthesis III (microbes)
Organism: an organism or community that the file does not name
3 reactions and 8 genes.

reaction | equation | compartment | EC | gene rule | PMID
Fe2+:NAD+ oxidoreductase | 2 fe3 + NADH → H+ + 2 Fe2+ + NAD | cytosol | 1.16.1.7 | - | -
Superoxide:superoxide oxidoreductase | 2 H+ + 2 O2- → H2O2 + O2 | cytosol | 1.15.1.1 | CP017183_1_1865 or CP017183_1_1874 or CP017183_1_4223 | -
L-methionine:2-oxo-acid aminotransferase | L-Methionine + 2-Oxo acid ⇌ H+ + 4-methylthio 2-oxobutyrate + L-Amino acid | cytosol | 2.6.1.88 | CP017183_1_1145 or CP017183_1_1460 or CP017183_1_2091 or CP017183_1_300 or CP017183_1_3026 | -